blankName (saracardoso/Metabolic_Models): ROS detoxification
Organism: Homo sapiens
10 reactions and 4 genes.

1. MAR03960, EC 1.15.1.1
   2 H+ + 2 O2- → H2O2 + O2  (cytosol)
   Genes: SOD3 or SOD2 or SOD1
   Evidence: PMID 17603022, 6240978, 7876265

2. MAR03980, EC 1.11.1.6
   2 H2O2 → 2 H2O + O2  (cytosol)
   Genes: CAT
   Evidence: PMID 12054464, 1657986

3. MAR03982, EC 1.11.1.6
   2 H2O2 → 2 H2O + O2  (mitochondria)
   Genes: CAT
   Evidence: PMID 12054464, 1657986

4. MAR04767, EC 2.4.1.95
   bilirubin + bilirubin-bisglucuronoside → 2 bilirubin-monoglucuronoside  (endoplasmic reticulum) Closed in the default model.

5. MAR06608
   hydroxide → hydroxyl radical  (cytosol) Closed in the default model.

6. MAR08409, EC 1.15.1.1
   2 H+ + 2 O2- → H2O2 + O2  (extracellular)
   Genes: SOD3

7. MAR08410, EC 1.15.1.1
   2 H+ + 2 O2- → H2O2 + O2  (mitochondria)
   Genes: SOD2

8. MAR08413, EC 1.15.1.1
   2 H+ + 2 O2- → H2O2 + O2  (nucleus)
   Genes: SOD1

9. MAR08415, EC 1.15.1.1
   2 H+ + 2 O2- → H2O2 + O2  (peroxisome)
   Genes: SOD1

10. Catalase
   2 H2O2 → 2 H2O + O2  (endoplasmic reticulum) Closed in the default model.